Pathway: Biosynthesis of nucleotide sugars - Dysosmobacter welbionis
KEGG pathway obj01250
Organism: Dysosmobacter welbionis (Prokaryotes > Bacteria > Clostridia > Dysosmobacter)
The steps and any description are KEGG's general ones. This genome's genes are matched to them by orthology.
Class: Pathway map

UDP-MurNAc biosynthesis, Fru-6P => UDP-MurNAc (module M00995, complete in this genome):
1) D-Fructose 6-phosphate => D-Glucosamine 6-phosphate. L-Glutamine + D-Fructose 6-phosphate <=> L-Glutamate + D-Glucosamine 6-phosphate (R00768, EC 2.6.1.16). Catalysed by glutamine---fructose-6-phosphate transaminase (isomerizing): EIO64_03570, EIO64_03640.
2) D-Glucosamine 6-phosphate => alpha-D-Glucosamine 1-phosphate. alpha-D-Glucosamine 1-phosphate <=> D-Glucosamine 6-phosphate (R02060, EC 5.4.2.10). Catalysed by phosphoglucosamine mutase: glmM (EIO64_18030).
3) alpha-D-Glucosamine 1-phosphate => N-Acetyl-alpha-D-glucosamine 1-phosphate. Acetyl-CoA + alpha-D-Glucosamine 1-phosphate <=> CoA + N-Acetyl-alpha-D-glucosamine 1-phosphate (R05332, EC 2.3.1.157). Catalysed by bifunctional UDP-N-acetylglucosamine pyrophosphorylase / glucosamine-1-phosphate N-acetyltransferase: EIO64_11595.
4) N-Acetyl-alpha-D-glucosamine 1-phosphate => UDP-N-acetyl-alpha-D-glucosamine. UTP + N-Acetyl-alpha-D-glucosamine 1-phosphate <=> Diphosphate + UDP-N-acetyl-alpha-D-glucosamine (R00416, EC 2.7.7.23). Catalysed by bifunctional UDP-N-acetylglucosamine pyrophosphorylase / glucosamine-1-phosphate N-acetyltransferase: EIO64_11595.
5) UDP-N-acetyl-alpha-D-glucosamine => UDP-N-acetyl-3-(1-carboxyvinyl)-D-glucosamine. Phosphoenolpyruvate + UDP-N-acetyl-alpha-D-glucosamine <=> UDP-N-acetyl-3-(1-carboxyvinyl)-D-glucosamine + Orthophosphate (R00660, EC 2.5.1.7). Catalysed by UDP-N-acetylglucosamine 1-carboxyvinyltransferase: EIO64_02685, murA (EIO64_05750).
6) UDP-N-acetyl-3-(1-carboxyvinyl)-D-glucosamine => UDP-N-acetylmuramate. UDP-N-acetylmuramate + NAD+ <=> UDP-N-acetyl-3-(1-carboxyvinyl)-D-glucosamine + NADH + H+ (R03191, EC 1.3.1.98). Catalysed by UDP-N-acetylmuramate dehydrogenase: murB (EIO64_17780). Alternatively: UDP-N-acetylmuramate + NADP+ <=> UDP-N-acetyl-3-(1-carboxyvinyl)-D-glucosamine + NADPH + H+ (R03192, EC 1.3.1.98). Catalysed by UDP-N-acetylmuramate dehydrogenase: murB.

UDP-ManNAc3NAcA biosynthesis, UDP-GlcNAc => UDP-ManNAc3NAcA (module M01035, partly present):
1) UDP-N-acetyl-alpha-D-glucosamine => UDP-N-acetyl-2-amino-2-deoxy-D-glucuronate. UDP-N-acetyl-alpha-D-glucosamine + 2 NAD+ + H2O <=> UDP-N-acetyl-2-amino-2-deoxy-D-glucuronate + 2 NADH + 2 H+ (R00421, EC 1.1.1.136). Catalysed by UDP-N-acetyl-D-glucosamine dehydrogenase: EIO64_14090.
2) UDP-N-acetyl-2-amino-2-deoxy-D-glucuronate => UDP-2-acetamido-2-deoxy-alpha-D-ribo-hex-3-uluronate. UDP-N-acetyl-2-amino-2-deoxy-D-glucuronate + NAD+ <=> UDP-2-acetamido-2-deoxy-alpha-D-ribo-hex-3-uluronate + NADH + H+ (R10140, EC 1.1.1.335). Catalysed by UDP-N-acetyl-2-amino-2-deoxyglucuronate dehydrogenase: EIO64_14100.
3) UDP-2-acetamido-2-deoxy-alpha-D-ribo-hex-3-uluronate => UDP-2-acetamido-3-amino-2,3-dideoxy-alpha-D-glucuronate. UDP-2-acetamido-2-deoxy-alpha-D-ribo-hex-3-uluronate + L-Glutamate <=> UDP-2-acetamido-3-amino-2,3-dideoxy-alpha-D-glucuronate + 2-Oxoglutarate (R10141, EC 2.6.1.98). Catalysed by UDP-2-acetamido-2-deoxy-ribo-hexuluronate aminotransferase: EIO64_14080.
4) UDP-2-acetamido-3-amino-2,3-dideoxy-alpha-D-glucuronate => UDP-2,3-diacetamido-2,3-dideoxy-alpha-D-glucuronate. Reaction R10100. No gene is listed for this step.
5) UDP-2,3-diacetamido-2,3-dideoxy-alpha-D-glucuronate => UDP-2,3-diacetamido-2,3-dideoxy-alpha-D-mannuronate. Reaction R09600. No gene is listed for this step.

Further reactions:
alpha-D-Glucose 6-phosphate => D-Glucose 1-phosphate. D-Glucose 1-phosphate <=> alpha-D-Glucose 6-phosphate (R00959, EC 5.4.2.2). Catalysed by phosphoglucomutase: EIO64_02705.
UDP-2-acetamido-4-dehydro-2,6-dideoxyglucose => UDP-2-acetamido-4-amino-2,4,6-trideoxy-D-galactose. UDP-2-acetamido-4-dehydro-2,6-dideoxyglucose + L-Glutamate <=> UDP-2-acetamido-4-amino-2,4,6-trideoxy-D-galactose + 2-Oxoglutarate (R13442, EC 2.6.1.-). Catalysed by UDP-4-amino-4,6-dideoxy-N-acetyl-beta-L-altrosamine / UDP-2-acetamido-4-dehydro-2,6-dideoxyglucose transaminase: EIO64_14055.
D-Glucose 1-phosphate => ADP-glucose. ATP + D-Glucose 1-phosphate <=> Diphosphate + ADP-glucose (R00948, EC 2.7.7.27). Catalysed by glucose-1-phosphate adenylyltransferase: glgD (EIO64_06310), EIO64_06315.
alpha-D-Glucose 6-phosphate <=> D-Fructose 6-phosphate (R13199, EC 5.3.1.9). Catalysed by glucose-6-phosphate isomerase: EIO64_10965.
D-Fructose => D-Fructose 6-phosphate. ATP + D-Fructose <=> ADP + D-Fructose 6-phosphate (R00760, EC 2.7.1.4). Catalysed by fructokinase: EIO64_01185.

Modules complete in this genome:
UDP-GlcNAc biosynthesis, prokaryotes, Fru-6P => UDP-GlcNAc (M00909)
UDP-MurNAc biosynthesis, Fru-6P => UDP-MurNAc (M00995)
